One subsystem of Erwinia_amylovora_CFBP1430_SEED_model (roschlec/phdproject), a genome-scale metabolic model of Erwinia amylovora CFBP1430: 159 reactions and 378 genes (part 1 of 2).
The model file names no subsystems; reactions are grouped by the subsystem or pathway that their identifiers have in BiGG, VMH, KEGG or MetaCyc, so a group may be only a fragment of its pathway.

1. ADNt2r
   H+ [extracellular_0] + Adenosine [extracellular_0] ⇌ H+ [cytosol_0] + Adenosine [cytosol_0]
   Genes: fig|665029.12.peg.2461 or fig|665029.12.peg.71 or fig|665029.12.peg.3825 or fig|665029.12.peg.6215

2. D galactose transport via ABC system
   H2O [cytosol_0] + ATP [cytosol_0] + Galactose [extracellular_0] → ADP [cytosol_0] + Phosphate [cytosol_0] + H+ [cytosol_0] + Galactose [cytosol_0]
   Genes: (fig|665029.12.peg.6022 or fig|665029.12.peg.2268) and (fig|665029.12.peg.6020 or fig|665029.12.peg.2266) and (fig|665029.12.peg.6021 or fig|665029.12.peg.2267)

3. D-galactose transport in via proton symport
   H+ [extracellular_0] + Galactose [extracellular_0] ⇌ H+ [cytosol_0] + Galactose [cytosol_0]
   Genes: fig|665029.12.peg.607 or fig|665029.12.peg.4361

4. L-methionine R-oxide transport via ABC system
   H2O [cytosol_0] + ATP [cytosol_0] + L-methionine R-oxide [extracellular_0] → ADP [cytosol_0] + Phosphate [cytosol_0] + H+ [cytosol_0] + L-methionine R-oxide [cytosol_0]
   Genes: (fig|665029.12.peg.410 or fig|665029.12.peg.6473 or fig|665029.12.peg.4164 or fig|665029.12.peg.2719) and (fig|665029.12.peg.2718 or fig|665029.12.peg.6472) and unknown gene

5. Lead (Pb+2) ABC transporter
   H2O [cytosol_0] + ATP [cytosol_0] + Pb [cytosol_0] → ADP [cytosol_0] + Phosphate [cytosol_0] + H+ [cytosol_0] + Pb [extracellular_0]
   Genes: fig|665029.12.peg.4788 or fig|665029.12.peg.1034 or fig|665029.12.peg.3470 or fig|665029.12.peg.7224

6. glycine transport in/out via proton symport, EC 2.A.3.1.-
   Glycine [extracellular_0] + H+ [extracellular_0] ⇌ Glycine [cytosol_0] + H+ [cytosol_0]
   Genes: fig|665029.12.peg.5153 or fig|665029.12.peg.1399

7. oligopeptide transporting ATPase, EC 3.6.3.23, 3.A.1.5.-
   H2O [cytosol_0] + ATP [cytosol_0] + L-alanylglycine [extracellular_0] → ADP [cytosol_0] + Phosphate [cytosol_0] + H+ [cytosol_0] + L-alanylglycine [cytosol_0]
   Genes: (fig|665029.12.peg.5673 or fig|665029.12.peg.4821 or fig|665029.12.peg.1067 or fig|665029.12.peg.1919) or (fig|665029.12.peg.6048 or fig|665029.12.peg.2294 or fig|665029.12.peg.5675 or fig|665029.12.peg.1921) or fig|665029.12.peg.1920 or (fig|665029.12.peg.5033 or fig|665029.12.peg.3580 or fig|665029.12.peg.1793 or fig|665029.12.peg.4657 or fig|665029.12.peg.1279 or fig|665029.12.peg.5547 or fig|665029.12.peg.903 or fig|665029.12.peg.7334) or (fig|665029.12.peg.2148 or fig|665029.12.peg.5902 or fig|665029.12.peg.5677 or fig|665029.12.peg.1923 or fig|665029.12.peg.1924 or fig|665029.12.peg.5678)

8. deoxyuridine transport in via proton symport
   H+ [extracellular_0] + Deoxyuridine [extracellular_0] ⇌ H+ [cytosol_0] + Deoxyuridine [cytosol_0]
   Genes: fig|665029.12.peg.3825 or fig|665029.12.peg.6215 or fig|665029.12.peg.2461 or fig|665029.12.peg.71

9. Dipeptide transport via ABC system (ala-thr), EC 3.A.1.5.-
   H2O [cytosol_0] + ATP [cytosol_0] + ala-L-Thr-L [extracellular_0] → ADP [cytosol_0] + Phosphate [cytosol_0] + H+ [cytosol_0] + ala-L-Thr-L [cytosol_0]
   Genes: (fig|665029.12.peg.4821 or fig|665029.12.peg.1067 or fig|665029.12.peg.5673 or fig|665029.12.peg.1919) or (fig|665029.12.peg.6048 or fig|665029.12.peg.2294 or fig|665029.12.peg.5675 or fig|665029.12.peg.1921) or fig|665029.12.peg.1920 or (fig|665029.12.peg.1279 or fig|665029.12.peg.4657 or fig|665029.12.peg.5547 or fig|665029.12.peg.7334 or fig|665029.12.peg.903 or fig|665029.12.peg.5033 or fig|665029.12.peg.3580 or fig|665029.12.peg.1793) or (fig|665029.12.peg.2148 or fig|665029.12.peg.5902 or fig|665029.12.peg.5677 or fig|665029.12.peg.1924 or fig|665029.12.peg.1923 or fig|665029.12.peg.5678)

10. phosphate ABC transporter permease protein
   PPi [cytosol_0] + H+ [cytosol_0] → PPi [extracellular_0] + H+ [extracellular_0]
   Genes: fig|665029.12.peg.3503 or fig|665029.12.peg.7257

11. Dipeptide transport via ABC system (ala-glu), EC 3.A.1.5.-
   H2O [cytosol_0] + ATP [cytosol_0] + ala-L-glu-L [extracellular_0] → ADP [cytosol_0] + Phosphate [cytosol_0] + H+ [cytosol_0] + ala-L-glu-L [cytosol_0]
   Genes: (fig|665029.12.peg.5673 or fig|665029.12.peg.1067 or fig|665029.12.peg.4821 or fig|665029.12.peg.1919) or (fig|665029.12.peg.5675 or fig|665029.12.peg.1921 or fig|665029.12.peg.6048 or fig|665029.12.peg.2294) or fig|665029.12.peg.1920 or (fig|665029.12.peg.3580 or fig|665029.12.peg.1793 or fig|665029.12.peg.5033 or fig|665029.12.peg.7334 or fig|665029.12.peg.903 or fig|665029.12.peg.1279 or fig|665029.12.peg.4657 or fig|665029.12.peg.5547) or (fig|665029.12.peg.2148 or fig|665029.12.peg.5902 or fig|665029.12.peg.5677 or fig|665029.12.peg.1923 or fig|665029.12.peg.1924 or fig|665029.12.peg.5678)

12. salicin transport via PEP:Pyr PTS
   Phosphoenolpyruvate [cytosol_0] + Salicin [extracellular_0] ⇌ Pyruvate [cytosol_0] + Salicin-6P [cytosol_0]
   Genes: unknown genes and (fig|665029.12.peg.2475 or fig|665029.12.peg.6229)

13. D-glucosamine transport via PEP:Pyr PTS
   Phosphoenolpyruvate [cytosol_0] + GLUM [extracellular_0] ⇌ Pyruvate [cytosol_0] + D-Glucosamine phosphate [cytosol_0]
   Genes: unknown gene and (fig|665029.12.peg.6229 or fig|665029.12.peg.2475)

14. D-fructose transport via PEP:Pyr PTS
   Phosphoenolpyruvate [cytosol_0] + D-Fructose [extracellular_0] ⇌ Pyruvate [cytosol_0] + D-fructose-1-phosphate [cytosol_0]
   Genes: (fig|665029.12.peg.2475 or fig|665029.12.peg.6229) and (fig|665029.12.peg.6038 or fig|665029.12.peg.2284) and (fig|665029.12.peg.2286 or fig|665029.12.peg.6040) and unknown gene and (fig|665029.12.peg.6038 or fig|665029.12.peg.2284)

15. mannitol transport via PEP:Pyr PTS
   Phosphoenolpyruvate [cytosol_0] + D-Mannitol [extracellular_0] ⇌ Pyruvate [cytosol_0] + D-mannitol-1-phosphate [cytosol_0]
   Genes: (fig|665029.12.peg.7360 or fig|665029.12.peg.3606) and (fig|665029.12.peg.2475 or fig|665029.12.peg.6229) and (fig|665029.12.peg.7360 or fig|665029.12.peg.3606) and unknown gene and (fig|665029.12.peg.3606 or fig|665029.12.peg.7360)

16. maltose transport via PEP:Pyr PTS
   Phosphoenolpyruvate [cytosol_0] + Maltose [extracellular_0] ⇌ Pyruvate [cytosol_0] + maltose-6-phosphate [cytosol_0]
   Genes: (fig|665029.12.peg.1599 or fig|665029.12.peg.5353) or (unknown gene and (fig|665029.12.peg.2475 or fig|665029.12.peg.6229) and unknown genes

17. sucrose transport via PEP:Pyr PTS
   Phosphoenolpyruvate [cytosol_0] + Sucrose [extracellular_0] ⇌ Pyruvate [cytosol_0] + 6-Phosphosucrose [cytosol_0]
   Genes: (fig|665029.12.peg.1598 or fig|665029.12.peg.5352) and unknown gene and (fig|665029.12.peg.6229 or fig|665029.12.peg.2475) and (fig|665029.12.peg.1598 or fig|665029.12.peg.5352)

18. Galactitol transport via PEP:Pyr PTS
   Phosphoenolpyruvate [cytosol_0] + Dulcose [extracellular_0] ⇌ Pyruvate [cytosol_0] + Galactitol 1-phosphate [cytosol_0]
   Genes: (fig|665029.12.peg.6229 or fig|665029.12.peg.2475) and unknown genes

19. N-Acetyl-D-glucosamine transport via PEP:Pyr PTS
   Phosphoenolpyruvate [cytosol_0] + N-Acetyl-D-glucosamine [extracellular_0] ⇌ Pyruvate [cytosol_0] + N-Acetyl-D-glucosamine 6-phosphate [cytosol_0]
   Genes: unknown gene and fig|665029.12.peg.1133 and (fig|665029.12.peg.6229 or fig|665029.12.peg.2475) and fig|665029.12.peg.1133

20. arbutin transport via PEP:Pyr PTS
   Phosphoenolpyruvate [cytosol_0] + Ursin [extracellular_0] ⇌ Pyruvate [cytosol_0] + Arbutin-6P [cytosol_0]
   Genes: unknown genes and (fig|665029.12.peg.2475 or fig|665029.12.peg.6229) and unknown genes

21. D-sorbitol transport via PEP:Pyr PTS
   Phosphoenolpyruvate [cytosol_0] + Sorbitol [extracellular_0] ⇌ Pyruvate [cytosol_0] + Sorbitol 6-phosphate [cytosol_0]
   Genes: (fig|665029.12.peg.2475 or fig|665029.12.peg.6229) and (fig|665029.12.peg.3054 or fig|665029.12.peg.6808) and (fig|665029.12.peg.6809 or fig|665029.12.peg.3055) and (fig|665029.12.peg.6807 or fig|665029.12.peg.3053) and unknown gene

22. D-mannose transport via PEP:Pyr PTS
   Phosphoenolpyruvate [cytosol_0] + D-Mannose [extracellular_0] ⇌ Pyruvate [cytosol_0] + D-mannose-6-phosphate [cytosol_0]
   Genes: (fig|665029.12.peg.2475 or fig|665029.12.peg.6229) and unknown genes

23. D glucose transport via PEP Pyr PTS
   D-Glucose [extracellular_0] + Phosphoenolpyruvate [cytosol_0] ⇌ Pyruvate [cytosol_0] + D-glucose-6-phosphate [cytosol_0]
   Genes: ((fig|665029.12.peg.1471 or fig|665029.12.peg.4887 or fig|665029.12.peg.5225) and (fig|665029.12.peg.5225 or fig|665029.12.peg.4887 or fig|665029.12.peg.1471) and (fig|665029.12.peg.6230 or fig|665029.12.peg.2476)) or (unknown gene and (fig|665029.12.peg.6230 or fig|665029.12.peg.2476) and (fig|665029.12.peg.1471 or fig|665029.12.peg.4887 or fig|665029.12.peg.5225) and (fig|665029.12.peg.1471 or fig|665029.12.peg.4887 or fig|665029.12.peg.5225) and (fig|665029.12.peg.2475 or fig|665029.12.peg.6229))

24. trehalose transport via PEP:Pyr PTS
   Phosphoenolpyruvate [cytosol_0] + TRHL [extracellular_0] ⇌ Pyruvate [cytosol_0] + Trehalose 6-phosphate [cytosol_0]
   Genes: unknown genes and (fig|665029.12.peg.2475 or fig|665029.12.peg.6229)

25. cellobiose transport via PEP:Pyr PTS
   Phosphoenolpyruvate [cytosol_0] + CELB [extracellular_0] ⇌ Pyruvate [cytosol_0] + cellobiose 6-phoshate [cytosol_0]
   Genes: ((fig|665029.12.peg.498 or fig|665029.12.peg.4252) and (fig|665029.12.peg.497 or fig|665029.12.peg.4251)) or (fig|665029.12.peg.499 or fig|665029.12.peg.4253)

26. Cadmium translocating P type ATPase, EC 3.6.3.3, 3.6.3.46, 3.A.3.-.-
   H2O [cytosol_0] + ATP [cytosol_0] + Cd2+ [cytosol_0] → ADP [cytosol_0] + Phosphate [cytosol_0] + H+ [cytosol_0] + Cd2+ [extracellular_0]
   Genes: fig|665029.12.peg.3470 or fig|665029.12.peg.7224 or fig|665029.12.peg.4788 or fig|665029.12.peg.1034

27. INSt2r
   H+ [extracellular_0] + Inosine [extracellular_0] ⇌ H+ [cytosol_0] + Inosine [cytosol_0]
   Genes: fig|665029.12.peg.6215 or fig|665029.12.peg.3825 or fig|665029.12.peg.71 or fig|665029.12.peg.2461

28. ATP phosphohydrolase glycerol 3 phosphate importing, EC 3.6.3.20, 7.6.2.j
   H2O [cytosol_0] + ATP [cytosol_0] + Glycerol-3-phosphate [extracellular_0] → ADP [cytosol_0] + Phosphate [cytosol_0] + H+ [cytosol_0] + Glycerol-3-phosphate [cytosol_0]
   Genes: (fig|665029.12.peg.3453 or fig|665029.12.peg.7207) or (fig|665029.12.peg.3456 or fig|665029.12.peg.7210) or (fig|665029.12.peg.3454 or fig|665029.12.peg.7208) or (fig|665029.12.peg.7209 or fig|665029.12.peg.3455)

29. glycerol-3-phosphate transport in via proton symport
   H+ [extracellular_0] + Glycerol-3-phosphate [extracellular_0] ⇌ H+ [cytosol_0] + Glycerol-3-phosphate [cytosol_0]
   Genes: fig|665029.12.peg.3958 or fig|665029.12.peg.204

30. H2Ot5
   H2O [cytosol_0] → H2O [extracellular_0]
   Genes: unknown gene

31. Succintate transport via proton symport (3 H)
   Succinate [extracellular_0] + 3 H+ [extracellular_0] ⇌ Succinate [cytosol_0] + 3 H+ [cytosol_0]
   Genes: (fig|665029.12.peg.6915 or fig|665029.12.peg.3161) and unknown gene

32. Glucose dehydrogenase (ubiquinone-8 as acceptor)
   H2O [cytosol_0] + D-Glucose [cytosol_0] + Ubiquinone-8 [extracellular_0] → H+ [cytosol_0] + GLCN [cytosol_0] + Ubiquinol-8 [extracellular_0]
   Genes: fig|665029.12.peg.1074 or fig|665029.12.peg.4828

33. Transport of cytidine extracellular
   H+ [extracellular_0] + Cytidine [extracellular_0] ⇌ H+ [cytosol_0] + Cytidine [cytosol_0]
   Genes: fig|665029.12.peg.2461 or fig|665029.12.peg.71 or fig|665029.12.peg.3825 or fig|665029.12.peg.6215

34. calcium transport in/out via proton antiporter, EC 2.A.19.-.-
   Ca2+ [cytosol_0] + H+ [extracellular_0] ⇌ Ca2+ [extracellular_0] + H+ [cytosol_0]
   Genes: fig|665029.12.peg.1594 or fig|665029.12.peg.5348

35. NAD(P) transhydrogenase, EC 1.6.1.1
   NADH [cytosol_0] + NADP [cytosol_0] + 2 H+ [extracellular_0] ⇌ NAD [cytosol_0] + NADPH [cytosol_0] + 2 H+ [cytosol_0]
   Genes: fig|665029.12.peg.150 or fig|665029.12.peg.3904

36. nonpolar amino acid transporting ATPase, EC 3.6.3.22
   H2O [cytosol_0] + ATP [cytosol_0] + L-Leucine [extracellular_0] → ADP [cytosol_0] + Phosphate [cytosol_0] + H+ [cytosol_0] + L-Leucine [cytosol_0]
   Genes: (fig|665029.12.peg.7211 or fig|665029.12.peg.3457) or (fig|665029.12.peg.7213 or fig|665029.12.peg.3459) or (fig|665029.12.peg.3458 or fig|665029.12.peg.7212) or (fig|665029.12.peg.7214 or fig|665029.12.peg.3460) or (fig|665029.12.peg.7215 or fig|665029.12.peg.3461)

37. Branched chain amino acid:H+ symporter (Leucine)
   H+ [extracellular_0] + L-Leucine [extracellular_0] ⇌ H+ [cytosol_0] + L-Leucine [cytosol_0]
   Genes: fig|665029.12.peg.4690 or fig|665029.12.peg.936

38. Transport of thymidine extracellular
   H+ [extracellular_0] + Thymidine [extracellular_0] ⇌ H+ [cytosol_0] + Thymidine [cytosol_0]
   Genes: fig|665029.12.peg.2461 or fig|665029.12.peg.71 or fig|665029.12.peg.3825 or fig|665029.12.peg.6215

39. L-arabinose transport via proton symport
   H+ [extracellular_0] + L-Arabinose [extracellular_0] ⇌ H+ [cytosol_0] + L-Arabinose [cytosol_0]
   Genes: fig|665029.12.peg.607 or fig|665029.12.peg.4361

40. oligopeptide transporting ATPase, EC 3.6.3.23, 3.A.1.5.-
   H2O [cytosol_0] + ATP [cytosol_0] + Cys-Gly [extracellular_0] → ADP [cytosol_0] + Phosphate [cytosol_0] + H+ [cytosol_0] + Cys-Gly [cytosol_0]
   Genes: (fig|665029.12.peg.5673 or fig|665029.12.peg.1067 or fig|665029.12.peg.4821 or fig|665029.12.peg.1919) or (fig|665029.12.peg.1921 or fig|665029.12.peg.5675 or fig|665029.12.peg.6048 or fig|665029.12.peg.2294) or fig|665029.12.peg.1920 or (fig|665029.12.peg.1793 or fig|665029.12.peg.3580 or fig|665029.12.peg.5033 or fig|665029.12.peg.903 or fig|665029.12.peg.7334 or fig|665029.12.peg.5547 or fig|665029.12.peg.4657 or fig|665029.12.peg.1279) or (fig|665029.12.peg.5678 or fig|665029.12.peg.1924 or fig|665029.12.peg.1923 or fig|665029.12.peg.5677 or fig|665029.12.peg.2148 or fig|665029.12.peg.5902)

41. Ammonia transport via diffusion
   NH3 [extracellular_0] ⇌ NH3 [cytosol_0]
   Genes: fig|665029.12.peg.994 or fig|665029.12.peg.4748

42. arginine/ornithine antiporter
   L-Arginine [extracellular_0] + Ornithine [cytosol_0] ⇌ L-Arginine [cytosol_0] + Ornithine [extracellular_0]
   Genes: fig|665029.12.peg.4658 or fig|665029.12.peg.904 or fig|665029.12.peg.5564 or fig|665029.12.peg.1810

43. hexanesulfonate transport via ABC system
   H2O [cytosol_0] + ATP [cytosol_0] + hexanesulfonate [extracellular_0] → ADP [cytosol_0] + Phosphate [cytosol_0] + H+ [cytosol_0] + hexanesulfonate [cytosol_0]
   Genes: (fig|665029.12.peg.1362 or fig|665029.12.peg.5546 or fig|665029.12.peg.1792 or fig|665029.12.peg.5116) and (fig|665029.12.peg.1359 or fig|665029.12.peg.5113) and (fig|665029.12.peg.5114 or fig|665029.12.peg.1360)

44. NMN permease
   Nicotinamide ribonucleotide [extracellular_0] ⇌ Nicotinamide ribonucleotide [cytosol_0]
   Genes: fig|665029.12.peg.1174 or fig|665029.12.peg.4928

45. oligopeptide transporting ATPase, EC 3.6.3.23, 3.A.1.5.-
   H2O [cytosol_0] + ATP [cytosol_0] + Gly-Met [extracellular_0] → ADP [cytosol_0] + Phosphate [cytosol_0] + H+ [cytosol_0] + Gly-Met [cytosol_0]
   Genes: (fig|665029.12.peg.1067 or fig|665029.12.peg.4821 or fig|665029.12.peg.5673 or fig|665029.12.peg.1919) or (fig|665029.12.peg.1921 or fig|665029.12.peg.5675 or fig|665029.12.peg.6048 or fig|665029.12.peg.2294) or fig|665029.12.peg.1920 or (fig|665029.12.peg.5033 or fig|665029.12.peg.3580 or fig|665029.12.peg.1793 or fig|665029.12.peg.1279 or fig|665029.12.peg.4657 or fig|665029.12.peg.5547 or fig|665029.12.peg.903 or fig|665029.12.peg.7334) or (fig|665029.12.peg.1924 or fig|665029.12.peg.1923 or fig|665029.12.peg.5678 or fig|665029.12.peg.2148 or fig|665029.12.peg.5902 or fig|665029.12.peg.5677)

46. phosphate transporting ATPase, EC 3.6.3.27, 3.A.1.7.-, 7.3.2.1
   H2O [cytosol_0] + ATP [cytosol_0] + Phosphate [extracellular_0] ⇌ ADP [cytosol_0] + 2 Phosphate [cytosol_0] + H+ [cytosol_0]
   Genes: (fig|665029.12.peg.6286 or fig|665029.12.peg.7414 or fig|665029.12.peg.2532 or fig|665029.12.peg.3660) and (fig|665029.12.peg.7415 or fig|665029.12.peg.6287 or fig|665029.12.peg.3661 or fig|665029.12.peg.2533) and (fig|665029.12.peg.2531 or fig|665029.12.peg.3659 or fig|665029.12.peg.6285 or fig|665029.12.peg.7413) and (fig|665029.12.peg.934 or fig|665029.12.peg.7416 or fig|665029.12.peg.3662 or fig|665029.12.peg.4688)

47. nonpolar amino acid transporting ATPase, EC 3.6.3.22
   H2O [cytosol_0] + ATP [cytosol_0] + L-Methionine [extracellular_0] → ADP [cytosol_0] + Phosphate [cytosol_0] + L-Methionine [cytosol_0] + H+ [cytosol_0]
   Genes: (fig|665029.12.peg.2718 or fig|665029.12.peg.6472) and unknown gene and (fig|665029.12.peg.6473 or fig|665029.12.peg.410 or fig|665029.12.peg.2719 or fig|665029.12.peg.4164)

48. cytochrome oxidase bo3 (ubiquinol-8: 2.5 protons)
   0.5 O2 [cytosol_0] + 2.5 H+ [cytosol_0] + Ubiquinol-8 [cytosol_0] → H2O [cytosol_0] + 2.5 H+ [extracellular_0] + Ubiquinone-8 [cytosol_0]
   Genes: (fig|665029.12.peg.972 or fig|665029.12.peg.4726) or (fig|665029.12.peg.970 or fig|665029.12.peg.4724) or (fig|665029.12.peg.969 or fig|665029.12.peg.4723) or (fig|665029.12.peg.4725 or fig|665029.12.peg.971) or unknown genes and (fig|665029.12.peg.1154 or fig|665029.12.peg.4908)) or (unknown gene and (fig|665029.12.peg.5073 or fig|665029.12.peg.1319) and (fig|665029.12.peg.5074 or fig|665029.12.peg.1320) and unknown genes

49. Transport of deoxyadenosine extracellular
   H+ [extracellular_0] + Deoxyadenosine [extracellular_0] ⇌ H+ [cytosol_0] + Deoxyadenosine [cytosol_0]
   Genes: (fig|665029.12.peg.3825 or fig|665029.12.peg.6215 or fig|665029.12.peg.2461 or fig|665029.12.peg.71) and unknown gene

50. zinc transport via ABC system, EC 3.A.1.15.-, 7.2.2.s
   H2O [cytosol_0] + ATP [cytosol_0] + Zn2+ [extracellular_0] → ADP [cytosol_0] + Phosphate [cytosol_0] + Zn2+ [cytosol_0] + H+ [cytosol_0]
   Genes: (fig|665029.12.peg.5793 or fig|665029.12.peg.2039) and (fig|665029.12.peg.5794 or fig|665029.12.peg.2040) and (fig|665029.12.peg.2041 or fig|665029.12.peg.5795)

51. FE3t4
   fe3 [extracellular_0] → fe3 [cytosol_0]
   Genes: (fig|665029.12.peg.2104 or fig|665029.12.peg.5858) and (fig|665029.12.peg.2103 or fig|665029.12.peg.5857)

52. Uridine permease
   H+ [extracellular_0] + Uridine [extracellular_0] ⇌ H+ [cytosol_0] + Uridine [cytosol_0]
   Genes: fig|665029.12.peg.6215 or fig|665029.12.peg.3825 or fig|665029.12.peg.71 or fig|665029.12.peg.2461

53. Hexadecanoate transport via proton symport
   H+ [extracellular_0] + Palmitate [extracellular_0] ⇌ H+ [cytosol_0] + Palmitate [cytosol_0]
   Genes: fig|665029.12.peg.2426 or fig|665029.12.peg.6180

54. ATP phosphohydrolase polar amino acid importing, EC 3.6.3.21
   H2O [cytosol_0] + ATP [cytosol_0] + L-Histidine [extracellular_0] → ADP [cytosol_0] + Phosphate [cytosol_0] + H+ [cytosol_0] + L-Histidine [cytosol_0]
   Genes: (fig|665029.12.peg.2389 or fig|665029.12.peg.6143) or (fig|665029.12.peg.2388 or fig|665029.12.peg.6142) or (fig|665029.12.peg.6140 or fig|665029.12.peg.2386) or (fig|665029.12.peg.2387 or fig|665029.12.peg.6141)

55. oligopeptide transporting ATPase, EC 3.6.3.23, 3.A.1.5.-
   H2O [cytosol_0] + ATP [cytosol_0] + ala-L-asp-L [extracellular_0] → ADP [cytosol_0] + Phosphate [cytosol_0] + H+ [cytosol_0] + ala-L-asp-L [cytosol_0]
   Genes: (fig|665029.12.peg.1919 or fig|665029.12.peg.5673 or fig|665029.12.peg.4821 or fig|665029.12.peg.1067) or (fig|665029.12.peg.1921 or fig|665029.12.peg.5675 or fig|665029.12.peg.2294 or fig|665029.12.peg.6048) or fig|665029.12.peg.1920 or (fig|665029.12.peg.7334 or fig|665029.12.peg.903 or fig|665029.12.peg.5547 or fig|665029.12.peg.1279 or fig|665029.12.peg.4657 or fig|665029.12.peg.1793 or fig|665029.12.peg.3580 or fig|665029.12.peg.5033) or (fig|665029.12.peg.5677 or fig|665029.12.peg.2148 or fig|665029.12.peg.5902 or fig|665029.12.peg.5678 or fig|665029.12.peg.1923 or fig|665029.12.peg.1924)

56. Transport of deoxycytidine extracellular
   H+ [extracellular_0] + Deoxycytidine [extracellular_0] ⇌ H+ [cytosol_0] + Deoxycytidine [cytosol_0]
   Genes: fig|665029.12.peg.3825 or fig|665029.12.peg.6215 or fig|665029.12.peg.2461 or fig|665029.12.peg.71

57. Branched chain amino acid:H+ symporter (Isoleucine)
   H+ [extracellular_0] + L-Isoleucine [extracellular_0] ⇌ H+ [cytosol_0] + L-Isoleucine [cytosol_0]
   Genes: fig|665029.12.peg.936 or fig|665029.12.peg.4690

58. ethanesulfonate transport via ABC system
   H2O [cytosol_0] + ATP [cytosol_0] + ethanesulfonate [extracellular_0] → ADP [cytosol_0] + Phosphate [cytosol_0] + H+ [cytosol_0] + ethanesulfonate [cytosol_0]
   Genes: (fig|665029.12.peg.1792 or fig|665029.12.peg.5116 or fig|665029.12.peg.1362 or fig|665029.12.peg.5546) and (fig|665029.12.peg.1359 or fig|665029.12.peg.5113) and (fig|665029.12.peg.1360 or fig|665029.12.peg.5114)

59. ATP phosphohydrolase taurine importing, EC 3.6.3.36, 3.A.1.17.-
   H2O [cytosol_0] + ATP [cytosol_0] + Taurine [extracellular_0] → ADP [cytosol_0] + Phosphate [cytosol_0] + H+ [cytosol_0] + Taurine [cytosol_0]
   Genes: ((fig|665029.12.peg.5114 or fig|665029.12.peg.1360) and (fig|665029.12.peg.1359 or fig|665029.12.peg.5113) and (fig|665029.12.peg.5546 or fig|665029.12.peg.1362 or fig|665029.12.peg.1792 or fig|665029.12.peg.5116)) or (fig|665029.12.peg.7138 or fig|665029.12.peg.3384) or (fig|665029.12.peg.3385 or fig|665029.12.peg.7139) or (fig|665029.12.peg.7137 or fig|665029.12.peg.3383)

60. Gly-Phe ABC transporters, EC 3.A.1.5.-
   H2O [cytosol_0] + ATP [cytosol_0] + Gly-Phe [extracellular_0] → ADP [cytosol_0] + Phosphate [cytosol_0] + H+ [cytosol_0] + Gly-Phe [cytosol_0]
   Genes: (fig|665029.12.peg.4821 or fig|665029.12.peg.1067 or fig|665029.12.peg.5673 or fig|665029.12.peg.1919) or (fig|665029.12.peg.6048 or fig|665029.12.peg.2294 or fig|665029.12.peg.5675 or fig|665029.12.peg.1921) or fig|665029.12.peg.1920 or (fig|665029.12.peg.4657 or fig|665029.12.peg.1279 or fig|665029.12.peg.5547 or fig|665029.12.peg.903 or fig|665029.12.peg.7334 or fig|665029.12.peg.5033 or fig|665029.12.peg.3580 or fig|665029.12.peg.1793) or (fig|665029.12.peg.5677 or fig|665029.12.peg.5902 or fig|665029.12.peg.2148 or fig|665029.12.peg.5678 or fig|665029.12.peg.1923 or fig|665029.12.peg.1924)

61. D serine transport via proton symport, EC 2.A.3.1.-
   H+ [extracellular_0] + D-Serine [extracellular_0] ⇌ H+ [cytosol_0] + D-Serine [cytosol_0]
   Genes: fig|665029.12.peg.1399 or fig|665029.12.peg.5153

62. spermidine transport via ABC system, EC 3.6.3.31
   H2O [cytosol_0] + ATP [cytosol_0] + Spermidine [extracellular_0] → ADP [cytosol_0] + Phosphate [cytosol_0] + H+ [cytosol_0] + Spermidine [cytosol_0]
   Genes: (fig|665029.12.peg.6134 or fig|665029.12.peg.2380) and (fig|665029.12.peg.1295 or fig|665029.12.peg.5049) and (fig|665029.12.peg.6133 or fig|665029.12.peg.2379) and (fig|665029.12.peg.2376 or fig|665029.12.peg.6130) and (fig|665029.12.peg.1294 or fig|665029.12.peg.5048) and (fig|665029.12.peg.2381 or fig|665029.12.peg.6135) and (fig|665029.12.peg.1293 or fig|665029.12.peg.5047)

63. SERt2, EC 2.A.42.-.-
   L-Serine [extracellular_0] + H+ [extracellular_0] ⇌ L-Serine [cytosol_0] + H+ [cytosol_0]
   Genes: (fig|665029.12.peg.1399 or fig|665029.12.peg.5153) or (fig|665029.12.peg.5038 or fig|665029.12.peg.1284)

64. Pantothenate sodium symporter
   PAN [extracellular_0] + Na+ [extracellular_0] ⇌ PAN [cytosol_0] + Na+ [cytosol_0]
   Genes: fig|665029.12.peg.4031 or fig|665029.12.peg.277

65. D-xylose transport in via proton symport
   H+ [extracellular_0] + Xylose [extracellular_0] ⇌ H+ [cytosol_0] + Xylose [cytosol_0]
   Genes: (fig|665029.12.peg.4361 or fig|665029.12.peg.607) or (fig|665029.12.peg.2828 or fig|665029.12.peg.6582)

66. ferrichrome transport via ABC system
   H2O [cytosol_0] + ATP [cytosol_0] + Ferrichrome [extracellular_0] → ADP [cytosol_0] + Phosphate [cytosol_0] + H+ [cytosol_0] + Ferrichrome [cytosol_0]
   Genes: (fig|665029.12.peg.2761 or fig|665029.12.peg.6515) and (fig|665029.12.peg.2762 or fig|665029.12.peg.6516) and (fig|665029.12.peg.2763 or fig|665029.12.peg.6517) and unknown gene

67. D methionine transport via ABC system, EC 7.4.2.j
   H2O [cytosol_0] + ATP [cytosol_0] + D-Methionine [extracellular_0] → ADP [cytosol_0] + Phosphate [cytosol_0] + H+ [cytosol_0] + D-Methionine [cytosol_0]
   Genes: (fig|665029.12.peg.2719 or fig|665029.12.peg.4164 or fig|665029.12.peg.410 or fig|665029.12.peg.6473) and (fig|665029.12.peg.2718 or fig|665029.12.peg.6472) and unknown gene

68. Aspartate-H+ symport
   L-Aspartate [extracellular_0] + H+ [extracellular_0] ⇌ L-Aspartate [cytosol_0] + H+ [cytosol_0]
   Genes: unknown gene and (fig|665029.12.peg.3251 or fig|665029.12.peg.7005)

69. L-asparate transport via proton symport (3 H)
   L-Aspartate [extracellular_0] + 3 H+ [extracellular_0] ⇌ L-Aspartate [cytosol_0] + 3 H+ [cytosol_0]
   Genes: (fig|665029.12.peg.6915 or fig|665029.12.peg.3161) and unknown gene

70. Gly-Cys ABC transporters, EC 3.A.1.5.-
   H2O [cytosol_0] + ATP [cytosol_0] + Gly-Cys [extracellular_0] → ADP [cytosol_0] + Phosphate [cytosol_0] + H+ [cytosol_0] + Gly-Cys [cytosol_0]
   Genes: (fig|665029.12.peg.1919 or fig|665029.12.peg.5673 or fig|665029.12.peg.4821 or fig|665029.12.peg.1067) or (fig|665029.12.peg.2294 or fig|665029.12.peg.6048 or fig|665029.12.peg.5675 or fig|665029.12.peg.1921) or fig|665029.12.peg.1920 or (fig|665029.12.peg.7334 or fig|665029.12.peg.903 or fig|665029.12.peg.5547 or fig|665029.12.peg.4657 or fig|665029.12.peg.1279 or fig|665029.12.peg.1793 or fig|665029.12.peg.3580 or fig|665029.12.peg.5033) or (fig|665029.12.peg.5678 or fig|665029.12.peg.1924 or fig|665029.12.peg.1923 or fig|665029.12.peg.5677 or fig|665029.12.peg.2148 or fig|665029.12.peg.5902)

71. deoxyguanosine transport in via proton symport
   H+ [extracellular_0] + Deoxyguanosine [extracellular_0] ⇌ H+ [cytosol_0] + Deoxyguanosine [cytosol_0]
   Genes: fig|665029.12.peg.3825 or fig|665029.12.peg.6215 or fig|665029.12.peg.2461 or fig|665029.12.peg.71

72. putrescine transport via ABC system, EC 3.6.3.31
   H2O [cytosol_0] + ATP [cytosol_0] + Putrescine [extracellular_0] → ADP [cytosol_0] + Phosphate [cytosol_0] + H+ [cytosol_0] + Putrescine [cytosol_0]
   Genes: (fig|665029.12.peg.2381 or fig|665029.12.peg.6135) and (fig|665029.12.peg.5047 or fig|665029.12.peg.1293) and (fig|665029.12.peg.5048 or fig|665029.12.peg.1294) and (fig|665029.12.peg.6130 or fig|665029.12.peg.2376) and (fig|665029.12.peg.2379 or fig|665029.12.peg.6133) and (fig|665029.12.peg.6134 or fig|665029.12.peg.2380) and (fig|665029.12.peg.5049 or fig|665029.12.peg.1295)

73. Xanthine ion-coupled transport, EC 2.A.40.-.-
   H+ [extracellular_0] + XAN [extracellular_0] ⇌ H+ [cytosol_0] + XAN [cytosol_0]
   Genes: fig|665029.12.peg.46 or fig|665029.12.peg.4618 or fig|665029.12.peg.3800 or fig|665029.12.peg.864

74. NADH dehydrogenase (ubiquinone-8 & 3.5 protons), EC 1.6.5.3
   NADH [cytosol_0] + 4.5 H+ [cytosol_0] + Ubiquinone-8 [cytosol_0] ⇌ NAD [cytosol_0] + 3.5 H+ [extracellular_0] + Ubiquinol-8 [cytosol_0]
   Genes: (fig|665029.12.peg.6106 or fig|665029.12.peg.2352) and (fig|665029.12.peg.2355 or fig|665029.12.peg.6109) and (fig|665029.12.peg.6105 or fig|665029.12.peg.2351) and (fig|665029.12.peg.2359 or fig|665029.12.peg.6113) and (fig|665029.12.peg.6115 or fig|665029.12.peg.2361) and (fig|665029.12.peg.2353 or fig|665029.12.peg.6107) and (fig|665029.12.peg.2349 or fig|665029.12.peg.6103) and (fig|665029.12.peg.6111 or fig|665029.12.peg.2357) and (fig|665029.12.peg.2359 or fig|665029.12.peg.6113) and (fig|665029.12.peg.6112 or fig|665029.12.peg.2358) and (fig|665029.12.peg.2360 or fig|665029.12.peg.6114) and (fig|665029.12.peg.6104 or fig|665029.12.peg.2350) and (fig|665029.12.peg.2356 or fig|665029.12.peg.6110) and (fig|665029.12.peg.6108 or fig|665029.12.peg.2354)

75. oligopeptide transporting ATPase, EC 3.6.3.23, 3.A.1.5.-
   H2O [cytosol_0] + ATP [cytosol_0] + Gly-Gln [extracellular_0] → ADP [cytosol_0] + Phosphate [cytosol_0] + H+ [cytosol_0] + Gly-Gln [cytosol_0]
   Genes: (fig|665029.12.peg.1919 or fig|665029.12.peg.5673 or fig|665029.12.peg.1067 or fig|665029.12.peg.4821) or (fig|665029.12.peg.1921 or fig|665029.12.peg.5675 or fig|665029.12.peg.2294 or fig|665029.12.peg.6048) or fig|665029.12.peg.1920 or (fig|665029.12.peg.903 or fig|665029.12.peg.7334 or fig|665029.12.peg.5547 or fig|665029.12.peg.4657 or fig|665029.12.peg.1279 or fig|665029.12.peg.1793 or fig|665029.12.peg.3580 or fig|665029.12.peg.5033) or (fig|665029.12.peg.5677 or fig|665029.12.peg.5902 or fig|665029.12.peg.2148 or fig|665029.12.peg.5678 or fig|665029.12.peg.1923 or fig|665029.12.peg.1924)

76. allantoin transport in via proton symport
   H+ [extracellular_0] + Allantoin [extracellular_0] ⇌ H+ [cytosol_0] + Allantoin [cytosol_0]
   Genes: fig|665029.12.peg.2090 or fig|665029.12.peg.4594 or fig|665029.12.peg.840 or fig|665029.12.peg.5844

77. deoxyinosine transport in via proton symport
   H+ [extracellular_0] + Deoxyinosine [extracellular_0] ⇌ H+ [cytosol_0] + Deoxyinosine [cytosol_0]
   Genes: fig|665029.12.peg.3825 or fig|665029.12.peg.6215 or fig|665029.12.peg.2461 or fig|665029.12.peg.71

Subsystem: Transport